One subsystem of Mus musculus (SchroederLabWSU/ecMMU1868-TPS), a genome-scale metabolic model of Mus musculus: 96 reactions and 19 genes.

1. Beta-N-acetylglucosaminylglycopeptide beta-1,4-galactosyltransferase, Golgi
   Core 4 [Golgi] + 0.385159 prot_A0A0A6YXE7 [cytoplasm] + 2 Uridine-5'-Diphosphate-D-Galactose [Golgi] => 2 H+ [Golgi] + Keratan Sulfate Ii Biosynthesis, Precursor 1 [Golgi] + 2 Uridine Diphosphate [Golgi]
   Genes: B4galt3
   MetaNetX MNXR99810

2. Beta-galactoside alpha-2,3-sialyltransferase
   Cytidine-5'-Monophosphate-N-Acetyl-Beta-Neuraminate [Golgi] + Keratan Sulfate Ii Biosynthesis, Precursor 1 [Golgi] + 0.143264 prot_Q3V2F4 [cytoplasm] => Cytidine 5'-Monophosphate [Golgi] + H+ [Golgi] + Keratan Sulfate Ii Boisynthesis, Precursor 2 [Golgi]
   Genes: St3gal4
   MetaNetX MNXR104125

3. N-acetyllactosaminide beta-1,3-N-acetylglucosaminyltransferase, Golgi apparatus
   Keratan Sulfate Ii Boisynthesis, Precursor 2 [Golgi] + 62.5753 prot_Q1RLK6 [cytoplasm] + Uridine-5'-Diphosphate-N-Acetyl-Alpha-D-Glucosamine [Golgi] => H+ [Golgi] + Keratan Sulfate Ii Biosynthesis, Precursor 3 [Golgi] + Uridine Diphosphate [Golgi]
   Genes: B3gnt4
   MetaNetX MNXR95512

4. Beta-N-acetylglucosaminylglycopeptide beta-1,4-galactosyltransferase, Golgi
   Keratan Sulfate Ii Biosynthesis, Precursor 3 [Golgi] + 155.604 prot_Q9JMK0 [cytoplasm] + Uridine-5'-Diphosphate-D-Galactose [Golgi] => H+ [Golgi] + Keratan Sulfate Ii Biosynthesis, Precursor 4 [Golgi] + Uridine Diphosphate [Golgi]
   Genes: B4galt5
   MetaNetX MNXR99811

5. N-acetyllactosaminide beta-1,3-N-acetylglucosaminyltransferase, Golgi apparatus
   Keratan Sulfate Ii Biosynthesis, Precursor 4 [Golgi] + 80.5903 prot_G3UWI7 [cytoplasm] + Uridine-5'-Diphosphate-N-Acetyl-Alpha-D-Glucosamine [Golgi] => H+ [Golgi] + Keratan Sulfate Ii Biosynthesis, Precursor 5 [Golgi] + Uridine Diphosphate [Golgi]
   Genes: B3gnt2
   MetaNetX MNXR95513

6. Galactose/N-acetylglucosamine 6-O-sulfotransferase, Golgi apparatus
   Keratan Sulfate Ii Biosynthesis, Precursor 5 [Golgi] + 3'-Phosphoadenylyl Sulfate [Golgi] + 0.281379 prot_Q9QUP4 [cytoplasm] => H+ [Golgi] + Keratan Sulfate Ii Biosynthesis, Precursor 6 [Golgi] + Adenosine 3,5-Bismonophosphate [Golgi]
   Genes: Chst5
   MetaNetX MNXR104190

7. Beta-N-acetylglucosaminylglycopeptide beta-1,4-galactosyltransferase, Golgi
   Keratan Sulfate Ii Biosynthesis, Precursor 6 [Golgi] + 0.385159 prot_A0A0A6YXE7 [cytoplasm] + Uridine-5'-Diphosphate-D-Galactose [Golgi] => H+ [Golgi] + Keratan Sulfate Ii Biosynthesis, Precursor 7 [Golgi] + Uridine Diphosphate [Golgi]
   Genes: B4galt3
   MetaNetX MNXR99812

8. N-acetyllactosaminide beta-1,3-N-acetylglucosaminyltransferase, Golgi apparatus
   Keratan Sulfate Ii Biosynthesis, Precursor 7 [Golgi] + 80.5903 prot_G3UWI7 [cytoplasm] + Uridine-5'-Diphosphate-N-Acetyl-Alpha-D-Glucosamine [Golgi] => H+ [Golgi] + Keratan Sulfate Ii Biosynthesis, Precursor 8 [Golgi] + Uridine Diphosphate [Golgi]
   Genes: B3gnt2
   MetaNetX MNXR95514

9. Galactose/N-acetylglucosamine 6-O-sulfotransferase, Golgi apparatus
   Keratan Sulfate Ii Biosynthesis, Precursor 8 [Golgi] + 3'-Phosphoadenylyl Sulfate [Golgi] + 0.281379 prot_Q9QUP4 [cytoplasm] => H+ [Golgi] + Keratan Sulfate Ii Biosynthesis, Precursor 9 [Golgi] + Adenosine 3,5-Bismonophosphate [Golgi]
   Genes: Chst5
   MetaNetX MNXR104191

10. Beta-N-acetylglucosaminylglycopeptide beta-1,4-galactosyltransferase, Golgi
   Keratan Sulfate Ii Biosynthesis, Precursor 9 [Golgi] + 0.385159 prot_A0A0A6YXE7 [cytoplasm] + Uridine-5'-Diphosphate-D-Galactose [Golgi] => H+ [Golgi] + Keratan Sulfate Ii Biosynthesis, Precursor 10 [Golgi] + Uridine Diphosphate [Golgi]
   Genes: B4galt3
   MetaNetX MNXR99813

11. Galactose/N-acetylglucosamine 6-O-sulfotransferase, Golgi apparatus
   Keratan Sulfate Ii Biosynthesis, Precursor 10 [Golgi] + 3'-Phosphoadenylyl Sulfate [Golgi] + 250556 prot_Q9EQC0 [cytoplasm] => H+ [Golgi] + Keratan Sulfate Ii (Core 4-Linked) [Golgi] + Adenosine 3,5-Bismonophosphate [Golgi]
   Genes: Chst1
   MetaNetX MNXR104192

12. Galactose/N-acetylglucosamine 6-O-sulfotransferase, Golgi apparatus
   Keratan Sulfate Ii Biosynthesis, Precursor 10 [Golgi] + 3'-Phosphoadenylyl Sulfate [Golgi] + 58147.6 prot_O88199 [cytoplasm] => H+ [Golgi] + Keratan Sulfate Ii (Core 4-Linked) [Golgi] + Adenosine 3,5-Bismonophosphate [Golgi]
   Genes: Chst3
   MetaNetX MNXR104192

13. Beta-N-acetylglucosaminylglycopeptide beta-1,4-galactosyltransferase, Golgi
   Keratan Sulfate Ii Biosynthesis, Precursor 9 [Golgi] + 0.488347 prot_Q05CE5 [cytoplasm] + Uridine-5'-Diphosphate-D-Galactose [Golgi] => H+ [Golgi] + Keratan Sulfate Ii Biosynthesis, Precursor 10 [Golgi] + Uridine Diphosphate [Golgi]
   Genes: B4galt1
   MetaNetX MNXR99813

14. Beta-N-acetylglucosaminylglycopeptide beta-1,4-galactosyltransferase, Golgi
   Keratan Sulfate Ii Biosynthesis, Precursor 9 [Golgi] + 145.517 prot_B1ASJ2 [cytoplasm] + Uridine-5'-Diphosphate-D-Galactose [Golgi] => H+ [Golgi] + Keratan Sulfate Ii Biosynthesis, Precursor 10 [Golgi] + Uridine Diphosphate [Golgi]
   Genes: B4galt2
   MetaNetX MNXR99813

15. Beta-N-acetylglucosaminylglycopeptide beta-1,4-galactosyltransferase, Golgi
   Keratan Sulfate Ii Biosynthesis, Precursor 9 [Golgi] + 155.604 prot_Q9JMK0 [cytoplasm] + Uridine-5'-Diphosphate-D-Galactose [Golgi] => H+ [Golgi] + Keratan Sulfate Ii Biosynthesis, Precursor 10 [Golgi] + Uridine Diphosphate [Golgi]
   Genes: B4galt5
   MetaNetX MNXR99813

16. Galactose/N-acetylglucosamine 6-O-sulfotransferase, Golgi apparatus
   Keratan Sulfate Ii Biosynthesis, Precursor 8 [Golgi] + 3'-Phosphoadenylyl Sulfate [Golgi] + 2.20236 prot_Q80WV3 [cytoplasm] => H+ [Golgi] + Keratan Sulfate Ii Biosynthesis, Precursor 9 [Golgi] + Adenosine 3,5-Bismonophosphate [Golgi]
   Genes: Chst2
   MetaNetX MNXR104191

17. Galactose/N-acetylglucosamine 6-O-sulfotransferase, Golgi apparatus
   Keratan Sulfate Ii Biosynthesis, Precursor 8 [Golgi] + 3'-Phosphoadenylyl Sulfate [Golgi] + 0.0845153 prot_A0A1D5RMF5 [cytoplasm] => H+ [Golgi] + Keratan Sulfate Ii Biosynthesis, Precursor 9 [Golgi] + Adenosine 3,5-Bismonophosphate [Golgi]
   Genes: Chst4
   MetaNetX MNXR104191

18. N-acetyllactosaminide beta-1,3-N-acetylglucosaminyltransferase, Golgi apparatus
   Keratan Sulfate Ii Biosynthesis, Precursor 7 [Golgi] + 164.528 prot_Q8BWP8 [cytoplasm] + Uridine-5'-Diphosphate-N-Acetyl-Alpha-D-Glucosamine [Golgi] => H+ [Golgi] + Keratan Sulfate Ii Biosynthesis, Precursor 8 [Golgi] + Uridine Diphosphate [Golgi]
   Genes: B4gat1
   MetaNetX MNXR95514

19. N-acetyllactosaminide beta-1,3-N-acetylglucosaminyltransferase, Golgi apparatus
   Keratan Sulfate Ii Biosynthesis, Precursor 7 [Golgi] + 29.5378 prot_A0A0U1RPU4 [cytoplasm] + Uridine-5'-Diphosphate-N-Acetyl-Alpha-D-Glucosamine [Golgi] => H+ [Golgi] + Keratan Sulfate Ii Biosynthesis, Precursor 8 [Golgi] + Uridine Diphosphate [Golgi]
   Genes: B3gnt8
   MetaNetX MNXR95514

20. N-acetyllactosaminide beta-1,3-N-acetylglucosaminyltransferase, Golgi apparatus
   Keratan Sulfate Ii Biosynthesis, Precursor 7 [Golgi] + 63.2188 prot_A0A087WQY3 [cytoplasm] + Uridine-5'-Diphosphate-N-Acetyl-Alpha-D-Glucosamine [Golgi] => H+ [Golgi] + Keratan Sulfate Ii Biosynthesis, Precursor 8 [Golgi] + Uridine Diphosphate [Golgi]
   Genes: B3gnt7
   MetaNetX MNXR95514

21. N-acetyllactosaminide beta-1,3-N-acetylglucosaminyltransferase, Golgi apparatus
   Keratan Sulfate Ii Biosynthesis, Precursor 7 [Golgi] + 141.125 prot_Q3U129 [cytoplasm] + Uridine-5'-Diphosphate-N-Acetyl-Alpha-D-Glucosamine [Golgi] => H+ [Golgi] + Keratan Sulfate Ii Biosynthesis, Precursor 8 [Golgi] + Uridine Diphosphate [Golgi]
   Genes: Qtgal
   MetaNetX MNXR95514

22. N-acetyllactosaminide beta-1,3-N-acetylglucosaminyltransferase, Golgi apparatus
   Keratan Sulfate Ii Biosynthesis, Precursor 7 [Golgi] + 62.5753 prot_Q1RLK6 [cytoplasm] + Uridine-5'-Diphosphate-N-Acetyl-Alpha-D-Glucosamine [Golgi] => H+ [Golgi] + Keratan Sulfate Ii Biosynthesis, Precursor 8 [Golgi] + Uridine Diphosphate [Golgi]
   Genes: B3gnt4
   MetaNetX MNXR95514

23. N-acetyllactosaminide beta-1,3-N-acetylglucosaminyltransferase, Golgi apparatus
   Keratan Sulfate Ii Biosynthesis, Precursor 7 [Golgi] + 148.028 prot_Q3UNJ7 [cytoplasm] + Uridine-5'-Diphosphate-N-Acetyl-Alpha-D-Glucosamine [Golgi] => H+ [Golgi] + Keratan Sulfate Ii Biosynthesis, Precursor 8 [Golgi] + Uridine Diphosphate [Golgi]
   Genes: B3gnt3
   MetaNetX MNXR95514

24. Beta-N-acetylglucosaminylglycopeptide beta-1,4-galactosyltransferase, Golgi
   Keratan Sulfate Ii Biosynthesis, Precursor 6 [Golgi] + 0.488347 prot_Q05CE5 [cytoplasm] + Uridine-5'-Diphosphate-D-Galactose [Golgi] => H+ [Golgi] + Keratan Sulfate Ii Biosynthesis, Precursor 7 [Golgi] + Uridine Diphosphate [Golgi]
   Genes: B4galt1
   MetaNetX MNXR99812

25. Beta-N-acetylglucosaminylglycopeptide beta-1,4-galactosyltransferase, Golgi
   Keratan Sulfate Ii Biosynthesis, Precursor 6 [Golgi] + 145.517 prot_B1ASJ2 [cytoplasm] + Uridine-5'-Diphosphate-D-Galactose [Golgi] => H+ [Golgi] + Keratan Sulfate Ii Biosynthesis, Precursor 7 [Golgi] + Uridine Diphosphate [Golgi]
   Genes: B4galt2
   MetaNetX MNXR99812

26. Beta-N-acetylglucosaminylglycopeptide beta-1,4-galactosyltransferase, Golgi
   Keratan Sulfate Ii Biosynthesis, Precursor 6 [Golgi] + 155.604 prot_Q9JMK0 [cytoplasm] + Uridine-5'-Diphosphate-D-Galactose [Golgi] => H+ [Golgi] + Keratan Sulfate Ii Biosynthesis, Precursor 7 [Golgi] + Uridine Diphosphate [Golgi]
   Genes: B4galt5
   MetaNetX MNXR99812

27. Galactose/N-acetylglucosamine 6-O-sulfotransferase, Golgi apparatus
   Keratan Sulfate Ii Biosynthesis, Precursor 5 [Golgi] + 3'-Phosphoadenylyl Sulfate [Golgi] + 2.20236 prot_Q80WV3 [cytoplasm] => H+ [Golgi] + Keratan Sulfate Ii Biosynthesis, Precursor 6 [Golgi] + Adenosine 3,5-Bismonophosphate [Golgi]
   Genes: Chst2
   MetaNetX MNXR104190

28. Galactose/N-acetylglucosamine 6-O-sulfotransferase, Golgi apparatus
   Keratan Sulfate Ii Biosynthesis, Precursor 5 [Golgi] + 3'-Phosphoadenylyl Sulfate [Golgi] + 0.0845153 prot_A0A1D5RMF5 [cytoplasm] => H+ [Golgi] + Keratan Sulfate Ii Biosynthesis, Precursor 6 [Golgi] + Adenosine 3,5-Bismonophosphate [Golgi]
   Genes: Chst4
   MetaNetX MNXR104190

29. N-acetyllactosaminide beta-1,3-N-acetylglucosaminyltransferase, Golgi apparatus
   Keratan Sulfate Ii Biosynthesis, Precursor 4 [Golgi] + 164.528 prot_Q8BWP8 [cytoplasm] + Uridine-5'-Diphosphate-N-Acetyl-Alpha-D-Glucosamine [Golgi] => H+ [Golgi] + Keratan Sulfate Ii Biosynthesis, Precursor 5 [Golgi] + Uridine Diphosphate [Golgi]
   Genes: B4gat1
   MetaNetX MNXR95513

30. N-acetyllactosaminide beta-1,3-N-acetylglucosaminyltransferase, Golgi apparatus
   Keratan Sulfate Ii Biosynthesis, Precursor 4 [Golgi] + 29.5378 prot_A0A0U1RPU4 [cytoplasm] + Uridine-5'-Diphosphate-N-Acetyl-Alpha-D-Glucosamine [Golgi] => H+ [Golgi] + Keratan Sulfate Ii Biosynthesis, Precursor 5 [Golgi] + Uridine Diphosphate [Golgi]
   Genes: B3gnt8
   MetaNetX MNXR95513

31. N-acetyllactosaminide beta-1,3-N-acetylglucosaminyltransferase, Golgi apparatus
   Keratan Sulfate Ii Biosynthesis, Precursor 4 [Golgi] + 63.2188 prot_A0A087WQY3 [cytoplasm] + Uridine-5'-Diphosphate-N-Acetyl-Alpha-D-Glucosamine [Golgi] => H+ [Golgi] + Keratan Sulfate Ii Biosynthesis, Precursor 5 [Golgi] + Uridine Diphosphate [Golgi]
   Genes: B3gnt7
   MetaNetX MNXR95513

32. N-acetyllactosaminide beta-1,3-N-acetylglucosaminyltransferase, Golgi apparatus
   Keratan Sulfate Ii Biosynthesis, Precursor 4 [Golgi] + 141.125 prot_Q3U129 [cytoplasm] + Uridine-5'-Diphosphate-N-Acetyl-Alpha-D-Glucosamine [Golgi] => H+ [Golgi] + Keratan Sulfate Ii Biosynthesis, Precursor 5 [Golgi] + Uridine Diphosphate [Golgi]
   Genes: Qtgal
   MetaNetX MNXR95513

33. N-acetyllactosaminide beta-1,3-N-acetylglucosaminyltransferase, Golgi apparatus
   Keratan Sulfate Ii Biosynthesis, Precursor 4 [Golgi] + 62.5753 prot_Q1RLK6 [cytoplasm] + Uridine-5'-Diphosphate-N-Acetyl-Alpha-D-Glucosamine [Golgi] => H+ [Golgi] + Keratan Sulfate Ii Biosynthesis, Precursor 5 [Golgi] + Uridine Diphosphate [Golgi]
   Genes: B3gnt4
   MetaNetX MNXR95513

34. N-acetyllactosaminide beta-1,3-N-acetylglucosaminyltransferase, Golgi apparatus
   Keratan Sulfate Ii Biosynthesis, Precursor 4 [Golgi] + 148.028 prot_Q3UNJ7 [cytoplasm] + Uridine-5'-Diphosphate-N-Acetyl-Alpha-D-Glucosamine [Golgi] => H+ [Golgi] + Keratan Sulfate Ii Biosynthesis, Precursor 5 [Golgi] + Uridine Diphosphate [Golgi]
   Genes: B3gnt3
   MetaNetX MNXR95513

35. Beta-N-acetylglucosaminylglycopeptide beta-1,4-galactosyltransferase, Golgi
   Keratan Sulfate Ii Biosynthesis, Precursor 3 [Golgi] + 145.517 prot_B1ASJ2 [cytoplasm] + Uridine-5'-Diphosphate-D-Galactose [Golgi] => H+ [Golgi] + Keratan Sulfate Ii Biosynthesis, Precursor 4 [Golgi] + Uridine Diphosphate [Golgi]
   Genes: B4galt2
   MetaNetX MNXR99811

36. Beta-N-acetylglucosaminylglycopeptide beta-1,4-galactosyltransferase, Golgi
   Keratan Sulfate Ii Biosynthesis, Precursor 3 [Golgi] + 0.385159 prot_A0A0A6YXE7 [cytoplasm] + Uridine-5'-Diphosphate-D-Galactose [Golgi] => H+ [Golgi] + Keratan Sulfate Ii Biosynthesis, Precursor 4 [Golgi] + Uridine Diphosphate [Golgi]
   Genes: B4galt3
   MetaNetX MNXR99811

37. Beta-N-acetylglucosaminylglycopeptide beta-1,4-galactosyltransferase, Golgi
   Keratan Sulfate Ii Biosynthesis, Precursor 3 [Golgi] + 0.488347 prot_Q05CE5 [cytoplasm] + Uridine-5'-Diphosphate-D-Galactose [Golgi] => H+ [Golgi] + Keratan Sulfate Ii Biosynthesis, Precursor 4 [Golgi] + Uridine Diphosphate [Golgi]
   Genes: B4galt1
   MetaNetX MNXR99811

38. N-acetyllactosaminide beta-1,3-N-acetylglucosaminyltransferase, Golgi apparatus
   Keratan Sulfate Ii Boisynthesis, Precursor 2 [Golgi] + 80.5903 prot_G3UWI7 [cytoplasm] + Uridine-5'-Diphosphate-N-Acetyl-Alpha-D-Glucosamine [Golgi] => H+ [Golgi] + Keratan Sulfate Ii Biosynthesis, Precursor 3 [Golgi] + Uridine Diphosphate [Golgi]
   Genes: B3gnt2
   MetaNetX MNXR95512

39. N-acetyllactosaminide beta-1,3-N-acetylglucosaminyltransferase, Golgi apparatus
   Keratan Sulfate Ii Boisynthesis, Precursor 2 [Golgi] + 164.528 prot_Q8BWP8 [cytoplasm] + Uridine-5'-Diphosphate-N-Acetyl-Alpha-D-Glucosamine [Golgi] => H+ [Golgi] + Keratan Sulfate Ii Biosynthesis, Precursor 3 [Golgi] + Uridine Diphosphate [Golgi]
   Genes: B4gat1
   MetaNetX MNXR95512

40. N-acetyllactosaminide beta-1,3-N-acetylglucosaminyltransferase, Golgi apparatus
   Keratan Sulfate Ii Boisynthesis, Precursor 2 [Golgi] + 141.125 prot_Q3U129 [cytoplasm] + Uridine-5'-Diphosphate-N-Acetyl-Alpha-D-Glucosamine [Golgi] => H+ [Golgi] + Keratan Sulfate Ii Biosynthesis, Precursor 3 [Golgi] + Uridine Diphosphate [Golgi]
   Genes: Qtgal
   MetaNetX MNXR95512

41. N-acetyllactosaminide beta-1,3-N-acetylglucosaminyltransferase, Golgi apparatus
   Keratan Sulfate Ii Boisynthesis, Precursor 2 [Golgi] + 29.5378 prot_A0A0U1RPU4 [cytoplasm] + Uridine-5'-Diphosphate-N-Acetyl-Alpha-D-Glucosamine [Golgi] => H+ [Golgi] + Keratan Sulfate Ii Biosynthesis, Precursor 3 [Golgi] + Uridine Diphosphate [Golgi]
   Genes: B3gnt8
   MetaNetX MNXR95512

42. N-acetyllactosaminide beta-1,3-N-acetylglucosaminyltransferase, Golgi apparatus
   Keratan Sulfate Ii Boisynthesis, Precursor 2 [Golgi] + 63.2188 prot_A0A087WQY3 [cytoplasm] + Uridine-5'-Diphosphate-N-Acetyl-Alpha-D-Glucosamine [Golgi] => H+ [Golgi] + Keratan Sulfate Ii Biosynthesis, Precursor 3 [Golgi] + Uridine Diphosphate [Golgi]
   Genes: B3gnt7
   MetaNetX MNXR95512

43. N-acetyllactosaminide beta-1,3-N-acetylglucosaminyltransferase, Golgi apparatus
   Keratan Sulfate Ii Boisynthesis, Precursor 2 [Golgi] + 148.028 prot_Q3UNJ7 [cytoplasm] + Uridine-5'-Diphosphate-N-Acetyl-Alpha-D-Glucosamine [Golgi] => H+ [Golgi] + Keratan Sulfate Ii Biosynthesis, Precursor 3 [Golgi] + Uridine Diphosphate [Golgi]
   Genes: B3gnt3
   MetaNetX MNXR95512

44. Beta-galactoside alpha-2,3-sialyltransferase
   Cytidine-5'-Monophosphate-N-Acetyl-Beta-Neuraminate [Golgi] + Keratan Sulfate Ii Biosynthesis, Precursor 1 [Golgi] + 0.229463 prot_P54751 [cytoplasm] => Cytidine 5'-Monophosphate [Golgi] + H+ [Golgi] + Keratan Sulfate Ii Boisynthesis, Precursor 2 [Golgi]
   Genes: St3gal1
   MetaNetX MNXR104125

45. Beta-galactoside alpha-2,3-sialyltransferase
   Cytidine-5'-Monophosphate-N-Acetyl-Beta-Neuraminate [Golgi] + Keratan Sulfate Ii Biosynthesis, Precursor 1 [Golgi] + 0.203336 prot_D3Z3V2 [cytoplasm] => Cytidine 5'-Monophosphate [Golgi] + H+ [Golgi] + Keratan Sulfate Ii Boisynthesis, Precursor 2 [Golgi]
   Genes: St3gal2
   MetaNetX MNXR104125

46. Beta-N-acetylglucosaminylglycopeptide beta-1,4-galactosyltransferase, Golgi
   Core 4 [Golgi] + 145.517 prot_B1ASJ2 [cytoplasm] + 2 Uridine-5'-Diphosphate-D-Galactose [Golgi] => 2 H+ [Golgi] + Keratan Sulfate Ii Biosynthesis, Precursor 1 [Golgi] + 2 Uridine Diphosphate [Golgi]
   Genes: B4galt2
   MetaNetX MNXR99810

47. Beta-N-acetylglucosaminylglycopeptide beta-1,4-galactosyltransferase, Golgi
   Core 4 [Golgi] + 0.488347 prot_Q05CE5 [cytoplasm] + 2 Uridine-5'-Diphosphate-D-Galactose [Golgi] => 2 H+ [Golgi] + Keratan Sulfate Ii Biosynthesis, Precursor 1 [Golgi] + 2 Uridine Diphosphate [Golgi]
   Genes: B4galt1
   MetaNetX MNXR99810

48. Beta-N-acetylglucosaminylglycopeptide beta-1,4-galactosyltransferase, Golgi
   Core 4 [Golgi] + 155.604 prot_Q9JMK0 [cytoplasm] + 2 Uridine-5'-Diphosphate-D-Galactose [Golgi] => 2 H+ [Golgi] + Keratan Sulfate Ii Biosynthesis, Precursor 1 [Golgi] + 2 Uridine Diphosphate [Golgi]
   Genes: B4galt5
   MetaNetX MNXR99810

49. Beta-galactoside alpha-2,3-sialyltransferase (core 2)
   Cytidine-5'-Monophosphate-N-Acetyl-Beta-Neuraminate [Golgi] + Core 2 [Golgi] + 0.143264 prot_Q3V2F4 [cytoplasm] => Cytidine 5'-Monophosphate [Golgi] + H+ [Golgi] + Keratan Sulfate Ii Biosynthesis, Precursor 1 [Golgi]
   Genes: St3gal4
   MetaNetX MNXR104123

50. Beta-N-acetylglucosaminylglycopeptide beta-1,4-galactosyltransferase, Golgi
   Keratan Sulfate Ii Biosynthesis, Precursor 1 [Golgi] + 0.385159 prot_A0A0A6YXE7 [cytoplasm] + Uridine-5'-Diphosphate-D-Galactose [Golgi] => H+ [Golgi] + Keratan Sulfate Ii Biosynthesis, Precursor 2 [Golgi] + Uridine Diphosphate [Golgi]
   Genes: B4galt3
   MetaNetX MNXR99814

51. N-acetyllactosaminide beta-1,3-N-acetylglucosaminyltransferase, Golgi apparatus
   Keratan Sulfate Ii Biosynthesis, Precursor 2 [Golgi] + 164.528 prot_Q8BWP8 [cytoplasm] + Uridine-5'-Diphosphate-N-Acetyl-Alpha-D-Glucosamine [Golgi] => H+ [Golgi] + Keratan Sulfate Ii Biosynthesis, Precursor 3 [Golgi] + Uridine Diphosphate [Golgi]
   Genes: B4gat1
   MetaNetX MNXR95515

52. Beta-N-acetylglucosaminylglycopeptide beta-1,4-galactosyltransferase, Golgi
   Keratan Sulfate Ii Biosynthesis, Precursor 3 [Golgi] + 0.385159 prot_A0A0A6YXE7 [cytoplasm] + Uridine-5'-Diphosphate-D-Galactose [Golgi] => H+ [Golgi] + Keratan Sulfate Ii Biosynthesis, Precursor 4 [Golgi] + Uridine Diphosphate [Golgi]
   Genes: B4galt3
   MetaNetX MNXR99815

53. N-acetyllactosaminide beta-1,3-N-acetylglucosaminyltransferase, Golgi apparatus
   Keratan Sulfate Ii Biosynthesis, Precursor 4 [Golgi] + 62.5753 prot_Q1RLK6 [cytoplasm] + Uridine-5'-Diphosphate-N-Acetyl-Alpha-D-Glucosamine [Golgi] => H+ [Golgi] + Keratan Sulfate Ii Biosynthesis, Precursor 5 [Golgi] + Uridine Diphosphate [Golgi]
   Genes: B3gnt4
   MetaNetX MNXR95516

54. Galactose/N-acetylglucosamine 6-O-sulfotransferase, Golgi apparatus
   Keratan Sulfate Ii Biosynthesis, Precursor 5 [Golgi] + 3'-Phosphoadenylyl Sulfate [Golgi] + 0.281379 prot_Q9QUP4 [cytoplasm] => H+ [Golgi] + Keratan Sulfate Ii Biosynthesis, Precursor 6 [Golgi] + Adenosine 3,5-Bismonophosphate [Golgi]
   Genes: Chst5
   MetaNetX MNXR104194

55. Beta-N-acetylglucosaminylglycopeptide beta-1,4-galactosyltransferase, Golgi
   Keratan Sulfate Ii Biosynthesis, Precursor 6 [Golgi] + 0.385159 prot_A0A0A6YXE7 [cytoplasm] + Uridine-5'-Diphosphate-D-Galactose [Golgi] => H+ [Golgi] + Keratan Sulfate Ii Biosynthesis, Precursor 7 [Golgi] + Uridine Diphosphate [Golgi]
   Genes: B4galt3
   MetaNetX MNXR99816

56. N-acetyllactosaminide beta-1,3-N-acetylglucosaminyltransferase, Golgi apparatus
   Keratan Sulfate Ii Biosynthesis, Precursor 7 [Golgi] + 148.028 prot_Q3UNJ7 [cytoplasm] + Uridine-5'-Diphosphate-N-Acetyl-Alpha-D-Glucosamine [Golgi] => H+ [Golgi] + Keratan Sulfate Ii Biosynthesis, Precursor 8 [Golgi] + Uridine Diphosphate [Golgi]
   Genes: B3gnt3
   MetaNetX MNXR95517

57. Galactose/N-acetylglucosamine 6-O-sulfotransferase, Golgi apparatus
   Keratan Sulfate Ii Biosynthesis, Precursor 8 [Golgi] + 3'-Phosphoadenylyl Sulfate [Golgi] + 0.281379 prot_Q9QUP4 [cytoplasm] => H+ [Golgi] + Keratan Sulfate Ii Biosynthesis, Precursor 9 [Golgi] + Adenosine 3,5-Bismonophosphate [Golgi]
   Genes: Chst5
   MetaNetX MNXR104201

58. Beta-N-acetylglucosaminylglycopeptide beta-1,4-galactosyltransferase, Golgi
   Keratan Sulfate Ii Biosynthesis, Precursor 9 [Golgi] + 155.604 prot_Q9JMK0 [cytoplasm] + Uridine-5'-Diphosphate-D-Galactose [Golgi] => H+ [Golgi] + Keratan Sulfate Ii Biosynthesis, Precursor 10 [Golgi] + Uridine Diphosphate [Golgi]
   Genes: B4galt5
   MetaNetX MNXR99817

59. Galactose/N-acetylglucosamine 6-O-sulfotransferase, Golgi apparatus
   Keratan Sulfate Ii Biosynthesis, Precursor 10 [Golgi] + 3'-Phosphoadenylyl Sulfate [Golgi] + 250556 prot_Q9EQC0 [cytoplasm] => H+ [Golgi] + Keratan Sulfate Ii (Core 2-Linked) [Golgi] + Adenosine 3,5-Bismonophosphate [Golgi]
   Genes: Chst1
   MetaNetX MNXR104202

60. Galactose/N-acetylglucosamine 6-O-sulfotransferase, Golgi apparatus
   Keratan Sulfate Ii Biosynthesis, Precursor 10 [Golgi] + 3'-Phosphoadenylyl Sulfate [Golgi] + 58147.6 prot_O88199 [cytoplasm] => H+ [Golgi] + Keratan Sulfate Ii (Core 2-Linked) [Golgi] + Adenosine 3,5-Bismonophosphate [Golgi]
   Genes: Chst3
   MetaNetX MNXR104202

61. Beta-N-acetylglucosaminylglycopeptide beta-1,4-galactosyltransferase, Golgi
   Keratan Sulfate Ii Biosynthesis, Precursor 9 [Golgi] + 0.488347 prot_Q05CE5 [cytoplasm] + Uridine-5'-Diphosphate-D-Galactose [Golgi] => H+ [Golgi] + Keratan Sulfate Ii Biosynthesis, Precursor 10 [Golgi] + Uridine Diphosphate [Golgi]
   Genes: B4galt1
   MetaNetX MNXR99817

62. Beta-N-acetylglucosaminylglycopeptide beta-1,4-galactosyltransferase, Golgi
   Keratan Sulfate Ii Biosynthesis, Precursor 9 [Golgi] + 145.517 prot_B1ASJ2 [cytoplasm] + Uridine-5'-Diphosphate-D-Galactose [Golgi] => H+ [Golgi] + Keratan Sulfate Ii Biosynthesis, Precursor 10 [Golgi] + Uridine Diphosphate [Golgi]
   Genes: B4galt2
   MetaNetX MNXR99817

63. Beta-N-acetylglucosaminylglycopeptide beta-1,4-galactosyltransferase, Golgi
   Keratan Sulfate Ii Biosynthesis, Precursor 9 [Golgi] + 0.385159 prot_A0A0A6YXE7 [cytoplasm] + Uridine-5'-Diphosphate-D-Galactose [Golgi] => H+ [Golgi] + Keratan Sulfate Ii Biosynthesis, Precursor 10 [Golgi] + Uridine Diphosphate [Golgi]
   Genes: B4galt3
   MetaNetX MNXR99817

64. Galactose/N-acetylglucosamine 6-O-sulfotransferase, Golgi apparatus
   Keratan Sulfate Ii Biosynthesis, Precursor 8 [Golgi] + 3'-Phosphoadenylyl Sulfate [Golgi] + 2.20236 prot_Q80WV3 [cytoplasm] => H+ [Golgi] + Keratan Sulfate Ii Biosynthesis, Precursor 9 [Golgi] + Adenosine 3,5-Bismonophosphate [Golgi]
   Genes: Chst2
   MetaNetX MNXR104201

65. Galactose/N-acetylglucosamine 6-O-sulfotransferase, Golgi apparatus
   Keratan Sulfate Ii Biosynthesis, Precursor 8 [Golgi] + 3'-Phosphoadenylyl Sulfate [Golgi] + 0.0845153 prot_A0A1D5RMF5 [cytoplasm] => H+ [Golgi] + Keratan Sulfate Ii Biosynthesis, Precursor 9 [Golgi] + Adenosine 3,5-Bismonophosphate [Golgi]
   Genes: Chst4
   MetaNetX MNXR104201

66. N-acetyllactosaminide beta-1,3-N-acetylglucosaminyltransferase, Golgi apparatus
   Keratan Sulfate Ii Biosynthesis, Precursor 7 [Golgi] + 164.528 prot_Q8BWP8 [cytoplasm] + Uridine-5'-Diphosphate-N-Acetyl-Alpha-D-Glucosamine [Golgi] => H+ [Golgi] + Keratan Sulfate Ii Biosynthesis, Precursor 8 [Golgi] + Uridine Diphosphate [Golgi]
   Genes: B4gat1
   MetaNetX MNXR95517

67. N-acetyllactosaminide beta-1,3-N-acetylglucosaminyltransferase, Golgi apparatus
   Keratan Sulfate Ii Biosynthesis, Precursor 7 [Golgi] + 29.5378 prot_A0A0U1RPU4 [cytoplasm] + Uridine-5'-Diphosphate-N-Acetyl-Alpha-D-Glucosamine [Golgi] => H+ [Golgi] + Keratan Sulfate Ii Biosynthesis, Precursor 8 [Golgi] + Uridine Diphosphate [Golgi]
   Genes: B3gnt8
   MetaNetX MNXR95517

68. N-acetyllactosaminide beta-1,3-N-acetylglucosaminyltransferase, Golgi apparatus
   Keratan Sulfate Ii Biosynthesis, Precursor 7 [Golgi] + 80.5903 prot_G3UWI7 [cytoplasm] + Uridine-5'-Diphosphate-N-Acetyl-Alpha-D-Glucosamine [Golgi] => H+ [Golgi] + Keratan Sulfate Ii Biosynthesis, Precursor 8 [Golgi] + Uridine Diphosphate [Golgi]
   Genes: B3gnt2
   MetaNetX MNXR95517

69. N-acetyllactosaminide beta-1,3-N-acetylglucosaminyltransferase, Golgi apparatus
   Keratan Sulfate Ii Biosynthesis, Precursor 7 [Golgi] + 62.5753 prot_Q1RLK6 [cytoplasm] + Uridine-5'-Diphosphate-N-Acetyl-Alpha-D-Glucosamine [Golgi] => H+ [Golgi] + Keratan Sulfate Ii Biosynthesis, Precursor 8 [Golgi] + Uridine Diphosphate [Golgi]
   Genes: B3gnt4
   MetaNetX MNXR95517

70. N-acetyllactosaminide beta-1,3-N-acetylglucosaminyltransferase, Golgi apparatus
   Keratan Sulfate Ii Biosynthesis, Precursor 7 [Golgi] + 63.2188 prot_A0A087WQY3 [cytoplasm] + Uridine-5'-Diphosphate-N-Acetyl-Alpha-D-Glucosamine [Golgi] => H+ [Golgi] + Keratan Sulfate Ii Biosynthesis, Precursor 8 [Golgi] + Uridine Diphosphate [Golgi]
   Genes: B3gnt7
   MetaNetX MNXR95517

71. N-acetyllactosaminide beta-1,3-N-acetylglucosaminyltransferase, Golgi apparatus
   Keratan Sulfate Ii Biosynthesis, Precursor 7 [Golgi] + 141.125 prot_Q3U129 [cytoplasm] + Uridine-5'-Diphosphate-N-Acetyl-Alpha-D-Glucosamine [Golgi] => H+ [Golgi] + Keratan Sulfate Ii Biosynthesis, Precursor 8 [Golgi] + Uridine Diphosphate [Golgi]
   Genes: Qtgal
   MetaNetX MNXR95517

72. Beta-N-acetylglucosaminylglycopeptide beta-1,4-galactosyltransferase, Golgi
   Keratan Sulfate Ii Biosynthesis, Precursor 6 [Golgi] + 0.488347 prot_Q05CE5 [cytoplasm] + Uridine-5'-Diphosphate-D-Galactose [Golgi] => H+ [Golgi] + Keratan Sulfate Ii Biosynthesis, Precursor 7 [Golgi] + Uridine Diphosphate [Golgi]
   Genes: B4galt1
   MetaNetX MNXR99816

73. Beta-N-acetylglucosaminylglycopeptide beta-1,4-galactosyltransferase, Golgi
   Keratan Sulfate Ii Biosynthesis, Precursor 6 [Golgi] + 145.517 prot_B1ASJ2 [cytoplasm] + Uridine-5'-Diphosphate-D-Galactose [Golgi] => H+ [Golgi] + Keratan Sulfate Ii Biosynthesis, Precursor 7 [Golgi] + Uridine Diphosphate [Golgi]
   Genes: B4galt2
   MetaNetX MNXR99816

74. Beta-N-acetylglucosaminylglycopeptide beta-1,4-galactosyltransferase, Golgi
   Keratan Sulfate Ii Biosynthesis, Precursor 6 [Golgi] + 155.604 prot_Q9JMK0 [cytoplasm] + Uridine-5'-Diphosphate-D-Galactose [Golgi] => H+ [Golgi] + Keratan Sulfate Ii Biosynthesis, Precursor 7 [Golgi] + Uridine Diphosphate [Golgi]
   Genes: B4galt5
   MetaNetX MNXR99816

75. Galactose/N-acetylglucosamine 6-O-sulfotransferase, Golgi apparatus
   Keratan Sulfate Ii Biosynthesis, Precursor 5 [Golgi] + 3'-Phosphoadenylyl Sulfate [Golgi] + 2.20236 prot_Q80WV3 [cytoplasm] => H+ [Golgi] + Keratan Sulfate Ii Biosynthesis, Precursor 6 [Golgi] + Adenosine 3,5-Bismonophosphate [Golgi]
   Genes: Chst2
   MetaNetX MNXR104194

76. Galactose/N-acetylglucosamine 6-O-sulfotransferase, Golgi apparatus
   Keratan Sulfate Ii Biosynthesis, Precursor 5 [Golgi] + 3'-Phosphoadenylyl Sulfate [Golgi] + 0.0845153 prot_A0A1D5RMF5 [cytoplasm] => H+ [Golgi] + Keratan Sulfate Ii Biosynthesis, Precursor 6 [Golgi] + Adenosine 3,5-Bismonophosphate [Golgi]
   Genes: Chst4
   MetaNetX MNXR104194

77. N-acetyllactosaminide beta-1,3-N-acetylglucosaminyltransferase, Golgi apparatus
   Keratan Sulfate Ii Biosynthesis, Precursor 4 [Golgi] + 29.5378 prot_A0A0U1RPU4 [cytoplasm] + Uridine-5'-Diphosphate-N-Acetyl-Alpha-D-Glucosamine [Golgi] => H+ [Golgi] + Keratan Sulfate Ii Biosynthesis, Precursor 5 [Golgi] + Uridine Diphosphate [Golgi]
   Genes: B3gnt8
   MetaNetX MNXR95516

78. N-acetyllactosaminide beta-1,3-N-acetylglucosaminyltransferase, Golgi apparatus
   Keratan Sulfate Ii Biosynthesis, Precursor 4 [Golgi] + 164.528 prot_Q8BWP8 [cytoplasm] + Uridine-5'-Diphosphate-N-Acetyl-Alpha-D-Glucosamine [Golgi] => H+ [Golgi] + Keratan Sulfate Ii Biosynthesis, Precursor 5 [Golgi] + Uridine Diphosphate [Golgi]
   Genes: B4gat1
   MetaNetX MNXR95516

79. N-acetyllactosaminide beta-1,3-N-acetylglucosaminyltransferase, Golgi apparatus
   Keratan Sulfate Ii Biosynthesis, Precursor 4 [Golgi] + 141.125 prot_Q3U129 [cytoplasm] + Uridine-5'-Diphosphate-N-Acetyl-Alpha-D-Glucosamine [Golgi] => H+ [Golgi] + Keratan Sulfate Ii Biosynthesis, Precursor 5 [Golgi] + Uridine Diphosphate [Golgi]
   Genes: Qtgal
   MetaNetX MNXR95516

80. N-acetyllactosaminide beta-1,3-N-acetylglucosaminyltransferase, Golgi apparatus
   Keratan Sulfate Ii Biosynthesis, Precursor 4 [Golgi] + 63.2188 prot_A0A087WQY3 [cytoplasm] + Uridine-5'-Diphosphate-N-Acetyl-Alpha-D-Glucosamine [Golgi] => H+ [Golgi] + Keratan Sulfate Ii Biosynthesis, Precursor 5 [Golgi] + Uridine Diphosphate [Golgi]
   Genes: B3gnt7
   MetaNetX MNXR95516

81. N-acetyllactosaminide beta-1,3-N-acetylglucosaminyltransferase, Golgi apparatus
   Keratan Sulfate Ii Biosynthesis, Precursor 4 [Golgi] + 148.028 prot_Q3UNJ7 [cytoplasm] + Uridine-5'-Diphosphate-N-Acetyl-Alpha-D-Glucosamine [Golgi] => H+ [Golgi] + Keratan Sulfate Ii Biosynthesis, Precursor 5 [Golgi] + Uridine Diphosphate [Golgi]
   Genes: B3gnt3
   MetaNetX MNXR95516

82. N-acetyllactosaminide beta-1,3-N-acetylglucosaminyltransferase, Golgi apparatus
   Keratan Sulfate Ii Biosynthesis, Precursor 4 [Golgi] + 80.5903 prot_G3UWI7 [cytoplasm] + Uridine-5'-Diphosphate-N-Acetyl-Alpha-D-Glucosamine [Golgi] => H+ [Golgi] + Keratan Sulfate Ii Biosynthesis, Precursor 5 [Golgi] + Uridine Diphosphate [Golgi]
   Genes: B3gnt2
   MetaNetX MNXR95516

83. Beta-N-acetylglucosaminylglycopeptide beta-1,4-galactosyltransferase, Golgi
   Keratan Sulfate Ii Biosynthesis, Precursor 3 [Golgi] + 0.488347 prot_Q05CE5 [cytoplasm] + Uridine-5'-Diphosphate-D-Galactose [Golgi] => H+ [Golgi] + Keratan Sulfate Ii Biosynthesis, Precursor 4 [Golgi] + Uridine Diphosphate [Golgi]
   Genes: B4galt1
   MetaNetX MNXR99815

84. Beta-N-acetylglucosaminylglycopeptide beta-1,4-galactosyltransferase, Golgi
   Keratan Sulfate Ii Biosynthesis, Precursor 3 [Golgi] + 145.517 prot_B1ASJ2 [cytoplasm] + Uridine-5'-Diphosphate-D-Galactose [Golgi] => H+ [Golgi] + Keratan Sulfate Ii Biosynthesis, Precursor 4 [Golgi] + Uridine Diphosphate [Golgi]
   Genes: B4galt2
   MetaNetX MNXR99815

85. Beta-N-acetylglucosaminylglycopeptide beta-1,4-galactosyltransferase, Golgi
   Keratan Sulfate Ii Biosynthesis, Precursor 3 [Golgi] + 155.604 prot_Q9JMK0 [cytoplasm] + Uridine-5'-Diphosphate-D-Galactose [Golgi] => H+ [Golgi] + Keratan Sulfate Ii Biosynthesis, Precursor 4 [Golgi] + Uridine Diphosphate [Golgi]
   Genes: B4galt5
   MetaNetX MNXR99815

86. N-acetyllactosaminide beta-1,3-N-acetylglucosaminyltransferase, Golgi apparatus
   Keratan Sulfate Ii Biosynthesis, Precursor 2 [Golgi] + 80.5903 prot_G3UWI7 [cytoplasm] + Uridine-5'-Diphosphate-N-Acetyl-Alpha-D-Glucosamine [Golgi] => H+ [Golgi] + Keratan Sulfate Ii Biosynthesis, Precursor 3 [Golgi] + Uridine Diphosphate [Golgi]
   Genes: B3gnt2
   MetaNetX MNXR95515

87. N-acetyllactosaminide beta-1,3-N-acetylglucosaminyltransferase, Golgi apparatus
   Keratan Sulfate Ii Biosynthesis, Precursor 2 [Golgi] + 63.2188 prot_A0A087WQY3 [cytoplasm] + Uridine-5'-Diphosphate-N-Acetyl-Alpha-D-Glucosamine [Golgi] => H+ [Golgi] + Keratan Sulfate Ii Biosynthesis, Precursor 3 [Golgi] + Uridine Diphosphate [Golgi]
   Genes: B3gnt7
   MetaNetX MNXR95515

88. N-acetyllactosaminide beta-1,3-N-acetylglucosaminyltransferase, Golgi apparatus
   Keratan Sulfate Ii Biosynthesis, Precursor 2 [Golgi] + 29.5378 prot_A0A0U1RPU4 [cytoplasm] + Uridine-5'-Diphosphate-N-Acetyl-Alpha-D-Glucosamine [Golgi] => H+ [Golgi] + Keratan Sulfate Ii Biosynthesis, Precursor 3 [Golgi] + Uridine Diphosphate [Golgi]
   Genes: B3gnt8
   MetaNetX MNXR95515

89. N-acetyllactosaminide beta-1,3-N-acetylglucosaminyltransferase, Golgi apparatus
   Keratan Sulfate Ii Biosynthesis, Precursor 2 [Golgi] + 141.125 prot_Q3U129 [cytoplasm] + Uridine-5'-Diphosphate-N-Acetyl-Alpha-D-Glucosamine [Golgi] => H+ [Golgi] + Keratan Sulfate Ii Biosynthesis, Precursor 3 [Golgi] + Uridine Diphosphate [Golgi]
   Genes: Qtgal
   MetaNetX MNXR95515

90. N-acetyllactosaminide beta-1,3-N-acetylglucosaminyltransferase, Golgi apparatus
   Keratan Sulfate Ii Biosynthesis, Precursor 2 [Golgi] + 148.028 prot_Q3UNJ7 [cytoplasm] + Uridine-5'-Diphosphate-N-Acetyl-Alpha-D-Glucosamine [Golgi] => H+ [Golgi] + Keratan Sulfate Ii Biosynthesis, Precursor 3 [Golgi] + Uridine Diphosphate [Golgi]
   Genes: B3gnt3
   MetaNetX MNXR95515

91. N-acetyllactosaminide beta-1,3-N-acetylglucosaminyltransferase, Golgi apparatus
   Keratan Sulfate Ii Biosynthesis, Precursor 2 [Golgi] + 62.5753 prot_Q1RLK6 [cytoplasm] + Uridine-5'-Diphosphate-N-Acetyl-Alpha-D-Glucosamine [Golgi] => H+ [Golgi] + Keratan Sulfate Ii Biosynthesis, Precursor 3 [Golgi] + Uridine Diphosphate [Golgi]
   Genes: B3gnt4
   MetaNetX MNXR95515

92. Beta-N-acetylglucosaminylglycopeptide beta-1,4-galactosyltransferase, Golgi
   Keratan Sulfate Ii Biosynthesis, Precursor 1 [Golgi] + 0.488347 prot_Q05CE5 [cytoplasm] + Uridine-5'-Diphosphate-D-Galactose [Golgi] => H+ [Golgi] + Keratan Sulfate Ii Biosynthesis, Precursor 2 [Golgi] + Uridine Diphosphate [Golgi]
   Genes: B4galt1
   MetaNetX MNXR99814

93. Beta-N-acetylglucosaminylglycopeptide beta-1,4-galactosyltransferase, Golgi
   Keratan Sulfate Ii Biosynthesis, Precursor 1 [Golgi] + 145.517 prot_B1ASJ2 [cytoplasm] + Uridine-5'-Diphosphate-D-Galactose [Golgi] => H+ [Golgi] + Keratan Sulfate Ii Biosynthesis, Precursor 2 [Golgi] + Uridine Diphosphate [Golgi]
   Genes: B4galt2
   MetaNetX MNXR99814

94. Beta-N-acetylglucosaminylglycopeptide beta-1,4-galactosyltransferase, Golgi
   Keratan Sulfate Ii Biosynthesis, Precursor 1 [Golgi] + 155.604 prot_Q9JMK0 [cytoplasm] + Uridine-5'-Diphosphate-D-Galactose [Golgi] => H+ [Golgi] + Keratan Sulfate Ii Biosynthesis, Precursor 2 [Golgi] + Uridine Diphosphate [Golgi]
   Genes: B4galt5
   MetaNetX MNXR99814

95. Beta-galactoside alpha-2,3-sialyltransferase (core 2)
   Cytidine-5'-Monophosphate-N-Acetyl-Beta-Neuraminate [Golgi] + Core 2 [Golgi] + 0.229463 prot_P54751 [cytoplasm] => Cytidine 5'-Monophosphate [Golgi] + H+ [Golgi] + Keratan Sulfate Ii Biosynthesis, Precursor 1 [Golgi]
   Genes: St3gal1
   MetaNetX MNXR104123

96. Beta-galactoside alpha-2,3-sialyltransferase (core 2)
   Cytidine-5'-Monophosphate-N-Acetyl-Beta-Neuraminate [Golgi] + Core 2 [Golgi] + 0.203336 prot_D3Z3V2 [cytoplasm] => Cytidine 5'-Monophosphate [Golgi] + H+ [Golgi] + Keratan Sulfate Ii Biosynthesis, Precursor 1 [Golgi]
   Genes: St3gal2
   MetaNetX MNXR104123

Subsystem: Keratan sulfate synthesis